Metabolic pathways - Thalassiosira pseudonana (part 7 of 7)
KEGG pathway tps01100
Organism: Thalassiosira pseudonana (Eukaryotes > Protists > Stramenopiles > Diatoms)
The steps and any description are KEGG's general ones. This genome's genes are matched to them by orthology.

Further reactions:
- N-Acetyl-D-glucosamine 6-phosphate <=> D-Glucosamine 6-phosphate. N-Acetyl-D-glucosamine 6-phosphate + H2O <=> D-Glucosamine 6-phosphate + Acetate (R02059, EC 3.5.1.25). Catalysed by N-acetylglucosamine-6-phosphate deacetylase: THAPSDRAFT_37041.
- cis-4-Hydroxy-D-proline <=> 1-Pyrroline-4-hydroxy-2-carboxylate. cis-4-Hydroxy-D-proline + Oxygen <=> 1-Pyrroline-4-hydroxy-2-carboxylate + Hydrogen peroxide (R04221, EC 1.4.3.3). Catalysed by D-amino-acid oxidase: THAPSDRAFT_1310.
- 3-(Methylthio)propanoate <=> 1,2-Dihydroxy-5-(methylthio)pent-1-en-3-one. 1,2-Dihydroxy-5-(methylthio)pent-1-en-3-one + Oxygen <=> 3-(Methylthio)propanoate + Formate + CO (R07363, EC 1.13.11.53). Catalysed by 1,2-dihydroxy-3-keto-5-methylthiopentene dioxygenase: THAPSDRAFT_37443.
- Phytic acid <=> 1-Diphosinositol pentakisphosphate. ATP + Phytic acid <=> ADP + 1-Diphosinositol pentakisphosphate (R05799, EC 2.7.4.24). Catalysed by inositol-hexakisphosphate/diphosphoinositol-pentakisphosphate 1-kinase: THAPSDRAFT_12441.
- 5-PP-InsP5 <=> 1D-myo-Inositol 1,5-bis(diphosphate) 2,3,4,6-tetrakisphosphate. ATP + 5-PP-InsP5 <=> ADP + 1D-myo-Inositol 1,5-bis(diphosphate) 2,3,4,6-tetrakisphosphate (R08964, EC 2.7.4.24). Catalysed by inositol-hexakisphosphate/diphosphoinositol-pentakisphosphate 1-kinase: THAPSDRAFT_12441.
- Phosphatidylethanolamine <=> Phosphatidate. Phosphatidylethanolamine + H2O <=> Ethanolamine + Phosphatidate (R02051, EC 3.1.4.4). Catalysed by phospholipase D1/2: THAPSDRAFT_261844.
- CDP-diacylglycerol <=> Phosphatidylglycerophosphate. CDP-diacylglycerol + sn-Glycerol 3-phosphate <=> CMP + Phosphatidylglycerophosphate (R01801, EC 2.7.8.5). Catalysed by CDP-diacylglycerol---glycerol-3-phosphate 3-phosphatidyltransferase: THAPSDRAFT_262734.
- Phosphatidylglycerophosphate <=> Phosphatidylglycerol. Phosphatidylglycerophosphate + H2O <=> Phosphatidylglycerol + Orthophosphate (R02029, EC 3.1.3.27). Catalysed by phosphatidylglycerophosphatase: THAPS_38164.
- CDP-diacylglycerol + Phosphatidylglycerol <=> Cardiolipin. Phosphatidylglycerol + CDP-diacylglycerol <=> Cardiolipin + CMP (R02030, EC 2.7.8.41). Catalysed by cardiolipin synthase (CMP-forming): THAPSDRAFT_260941.
- D-Glucose 6-phosphate <=> D-Glucose. ATP + D-Glucose <=> ADP + D-Glucose 6-phosphate (R00299, EC 2.7.1.2). Catalysed by glucokinase: GLK1.
- D-Glucose 6-phosphate <=> D-Fructose 6-phosphate (R00771, EC 5.3.1.9). Catalysed by glucose-6-phosphate isomerase: THAPSDRAFT_270301, GPI3.
- D-Glucose 6-phosphate <=> 1D-myo-Inositol 3-phosphate (R07324, EC 5.5.1.4). Catalysed by myo-inositol-1-phosphate synthase: THAPSDRAFT_36788.
- D-Ornithine <=> 5-Amino-2-oxopentanoic acid. D-Ornithine + H2O + Oxygen <=> 5-Amino-2-oxopentanoic acid + Ammonia + Hydrogen peroxide (R02457, EC 1.4.3.3). Catalysed by D-amino-acid oxidase: THAPSDRAFT_1310.
- Glutathione <=> Cys-Gly. Glutathione + H2O <=> Cys-Gly + L-Glutamate (R00494, EC 3.4.19.13). Catalysed by gamma-glutamyltranspeptidase / glutathione hydrolase: THAPSDRAFT_262573, THAPSDRAFT_263836, THAPSDRAFT_264759.
- Cys-Gly <=> Glycine + L-Cysteine. Cys-Gly + H2O <=> L-Cysteine + Glycine (R00899, EC 3.4.11.1, 3.4.11.2). Catalysed by leucyl aminopeptidase: THAPSDRAFT_29314; aminopeptidase N: THAPSDRAFT_261756, THAPSDRAFT_264361.
- Glutathione <=> (5-L-Glutamyl)-L-amino acid. Glutathione + L-Amino acid <=> Cys-Gly + (5-L-Glutamyl)-L-amino acid (R01262, EC 2.3.2.2). Catalysed by gamma-glutamyltranspeptidase / glutathione hydrolase: THAPSDRAFT_262573, THAPSDRAFT_263836, THAPSDRAFT_264759.
- Glutathione <=> R-S-Glutathione. RX + Glutathione <=> Halide + R-S-Glutathione (R03522, EC 2.5.1.18). Catalysed by glutathione S-transferase: THAPSDRAFT_1754, THAPSDRAFT_268449, THAPSDRAFT_268773, THAPSDRAFT_269866, THAPSDRAFT_3149, THAPSDRAFT_38449.
- R-S-Glutathione <=> R-S-Cysteinylglycine. R-S-Glutathione + H2O <=> R-S-Cysteinylglycine + L-Glutamate (R03916, EC 2.3.2.2). Catalysed by gamma-glutamyltranspeptidase / glutathione hydrolase: THAPSDRAFT_262573, THAPSDRAFT_263836, THAPSDRAFT_264759.
- R-S-Cysteinylglycine <=> S-Substituted L-cysteine. R-S-Cysteinylglycine + H2O <=> S-Substituted L-cysteine + Glycine (R04951, EC 3.4.11.1, 3.4.11.2). Catalysed by leucyl aminopeptidase: THAPSDRAFT_29314; aminopeptidase N: THAPSDRAFT_261756, THAPSDRAFT_264361.
- Glutathione disulfide <=> Glutathione. 2 Glutathione + NADP+ <=> Glutathione disulfide + NADPH + H+ (R00115, EC 1.8.1.7). Catalysed by glutathione reductase (NADPH): GR (THAPSDRAFT_26457), THAPSDRAFT_41979, THAPS_41433.
- Glutathione disulfide <=> Glutathione. Hydrogen peroxide + 2 Glutathione <=> Glutathione disulfide + 2 H2O (R00274, EC 1.11.1.9). Catalysed by glutathione peroxidase: THAPS_35314.
- Glutathione disulfide <=> Glutathione. 2 Glutathione + ROOH <=> Glutathione disulfide + H2O + ROH (R12578, EC 1.11.1.27). Catalysed by peroxiredoxin 6: THAPSDRAFT_18089.
- Dolichyl diphosphate <=> Dolichyl phosphate. Dolichyl diphosphate + H2O <=> Dolichyl phosphate + Orthophosphate (R01004, EC 3.6.1.43). Catalysed by dolichyldiphosphatase: THAPSDRAFT_18047.
- Nitroalkane <=> Nitrite. Ethylnitronate + Oxygen + Reduced FMN <=> Acetaldehyde + Nitrite + FMN + H2O (R00025, EC 1.13.12.16). Catalysed by nitronate monooxygenase: THAPSDRAFT_22961.
- Pyridoxal <=> Pyridoxal phosphate. Pyridoxal phosphate + H2O <=> Pyridoxal + Orthophosphate (R00173, EC 3.1.3.74). Catalysed by pyridoxal phosphate phosphatase PHOSPHO2: THAPSDRAFT_7917.
- P1,P3-Bis(5'-adenosyl) triphosphate <=> ADP. P1,P3-Bis(5'-adenosyl) triphosphate + H2O <=> ADP + AMP (R00187, EC 3.6.1.29). Catalysed by bis(5'-adenosyl)-triphosphatase: THAPSDRAFT_283.
- L-Asparagine <=> L-Aspartate. ATP + L-Aspartate + Ammonia <=> AMP + Diphosphate + L-Asparagine (R00483, EC 6.3.1.1). Catalysed by aspartate--ammonia ligase: ASA (THAPSDRAFT_24816).
- L-Asparagine <=> L-Aspartate. L-Asparagine + H2O <=> L-Aspartate + Ammonia (R00485, EC 3.5.1.1). Catalysed by L-asparaginase: THAPS_7120.
- L-Asparagine <=> L-Aspartate. ATP + L-Aspartate + L-Glutamine + H2O <=> AMP + Diphosphate + L-Asparagine + L-Glutamate (R00578, EC 6.3.5.4). Catalysed by asparagine synthase (glutamine-hydrolysing): ANS1 (THAPSDRAFT_268718).
- IDP <=> IMP. IDP + H2O <=> IMP + Orthophosphate (R00961, EC 3.6.1.6). Catalysed by soluble calcium-activated nucleotidase 1: THAPSDRAFT_31247.
- ITP <=> IMP. ITP + H2O <=> IMP + Diphosphate (R00720, EC 3.6.1.66). Catalysed by XTP/dITP diphosphohydrolase: THAPSDRAFT_1165, THAPSDRAFT_30871.
- ITP <=> IDP. ATP + IDP <=> ADP + ITP (R00722, EC 2.7.4.6). Catalysed by nucleoside-diphosphate kinase: NDK1, NDK3, NDK4, NDK2.
- Ethanol <=> Acetaldehyde. Ethanol + NADP+ <=> Acetaldehyde + NADPH + H+ (R00746, EC 1.1.1.2). Catalysed by alcohol dehydrogenase (NADP+): THAPSDRAFT_40021.
- Ethanol <=> Acetaldehyde. Ethanol + NAD+ <=> Acetaldehyde + NADH + H+ (R00754, EC 1.1.1.1). Catalysed by alcohol dehydrogenase: ADH1; S-(hydroxymethyl)glutathione dehydrogenase / alcohol dehydrogenase: THAPSDRAFT_26523.
- Dolichyl phosphate D-mannose <=> GDP-mannose + Dolichyl phosphate. GDP-mannose + Dolichyl phosphate <=> GDP + Dolichyl phosphate D-mannose (R01009, EC 2.4.1.83). Catalysed by dolichol-phosphate mannosyltransferase: THAPSDRAFT_33330; dolichol-phosphate mannosyltransferase subunit 3: THAPSDRAFT_20292.
- ADP-ribose <=> D-Ribose 5-phosphate. ADP-ribose + H2O <=> AMP + D-Ribose 5-phosphate (R01054, EC 3.6.1.13, 3.6.1.53, 3.6.1.-). Catalysed by ADP-ribose diphosphatase: THAPSDRAFT_262610; manganese-dependent ADP-ribose/CDP-alcohol diphosphatase: THAPSDRAFT_16656.
- Acyl-[acyl-carrier protein] <=> trans-2,3-Dehydroacyl-[acyl-carrier protein]. Acyl-[acyl-carrier protein] + NADP+ <=> trans-2,3-Dehydroacyl-[acyl-carrier protein] + NADPH + H+ (R01404, EC 1.3.1.10). Catalysed by enoyl-[acyl-carrier protein] reductase I: EAR1.
- D-Xylose <=> D-Xylonolactone. D-Xylose + NADP+ <=> D-Xylonolactone + NADPH + H+ (R01430, EC 1.1.1.179). Catalysed by dihydrodiol dehydrogenase / D-xylose 1-dehydrogenase (NADP): THAPSDRAFT_23184, THAPSDRAFT_36572.
- alpha-D-Xylose 1-phosphate <=> UDP-D-xylose. UTP + alpha-D-Xylose 1-phosphate <=> Diphosphate + UDP-D-xylose (R01471, EC 2.7.7.64). Catalysed by UDP-sugar pyrophosphorylase: THAPSDRAFT_13482, THAPSDRAFT_42326.
- Cob(I)alamin <=> Cobamide coenzyme. ATP + Cob(I)alamin <=> Triphosphate + Cobamide coenzyme (R01492, EC 2.5.1.17). Catalysed by cob(I)alamin adenosyltransferase: THAPS_263198.
- Deoxycytidine <=> dCMP. dCMP + H2O <=> Deoxycytidine + Orthophosphate (R01664, EC 3.1.3.89). Catalysed by 5'-deoxynucleotidase: THAPSDRAFT_17880.
- Pyridoxal <=> Pyridoxine. Pyridoxine + NADP+ <=> Pyridoxal + NADPH + H+ (R01708, EC 1.1.1.65). Catalysed by pyridoxine 4-dehydrogenase: THAPSDRAFT_261284.
- Pyridoxal <=> Pyridoxamine. Pyridoxamine + H2O + Oxygen <=> Pyridoxal + Ammonia + Hydrogen peroxide (R01710, EC 1.4.3.5). Catalysed by pyridoxamine 5'-phosphate oxidase: THAPSDRAFT_6612.
- Pyridoxal <=> Pyridoxine. Pyridoxine + Oxygen <=> Pyridoxal + Hydrogen peroxide (R01711, EC 1.4.3.5). Catalysed by pyridoxamine 5'-phosphate oxidase: THAPSDRAFT_6612.
- (R)-S-Lactoylglutathione <=> (R)-Lactate. (R)-S-Lactoylglutathione + H2O <=> Glutathione + (R)-Lactate (R01736, EC 3.1.2.6). Catalysed by hydroxyacylglutathione hydrolase: THAPSDRAFT_268293, THAPSDRAFT_32096.
- O-Acetyl-L-homoserine <=> L-Homoserine. Acetyl-CoA + L-Homoserine <=> CoA + O-Acetyl-L-homoserine (R01776, EC 2.3.1.31). Catalysed by homoserine O-acetyltransferase/O-succinyltransferase: THAPSDRAFT_12141.
- Imidazole-4-acetaldehyde <=> Imidazole-4-acetate. Imidazole-4-acetaldehyde + NAD+ + H2O <=> Imidazole-4-acetate + NADH + H+ (R04065, EC 1.2.1.3). Catalysed by aldehyde dehydrogenase (NAD+): ALD3, ALD1, THAPS_35420.
- Arachidonate <=> Phosphatidylcholine. Phosphatidylcholine + H2O <=> 1-Acyl-sn-glycero-3-phosphocholine + Arachidonate (R01317, EC 3.1.1.4). Catalysed by TAG lipase / steryl ester hydrolase / phospholipase A2 / LPA acyltransferase: THAPSDRAFT_41637.
- Nicotinamide-beta-riboside <=> Nicotinamide. Nicotinamide-beta-riboside + Orthophosphate <=> Nicotinamide + alpha-D-Ribose 1-phosphate (R02294, EC 2.4.2.1). Catalysed by purine-nucleoside phosphorylase: PNP1.
- Nicotinamide-beta-riboside <=> Nicotinamide D-ribonucleotide. Nicotinamide D-ribonucleotide + H2O <=> Nicotinamide-beta-riboside + Orthophosphate (R02323, EC 3.1.3.-). Catalysed by IMP and pyridine-specific 5'-nucleotidase: THAPSDRAFT_34077.
- Nicotinamide D-ribonucleotide <=> NAD+. NAD+ + H2O <=> AMP + Nicotinamide D-ribonucleotide (R00103, EC 3.6.1.22). Catalysed by NAD+ diphosphatase: THAPSDRAFT_268408.
- L-Rhamnonate <=> 2-Dehydro-3-deoxy-L-rhamnonate. L-Rhamnonate <=> 2-Dehydro-3-deoxy-L-rhamnonate + H2O (R03774, EC 4.2.1.90). Catalysed by L-rhamnonate dehydratase: THAPSDRAFT_32882.
- Deoxyuridine <=> dUMP. dUMP + H2O <=> Deoxyuridine + Orthophosphate (R02102, EC 3.1.3.89). Catalysed by 5'-deoxynucleotidase: THAPSDRAFT_17880.
- Deoxyuridine <=> Uracil. Deoxyuridine + Orthophosphate <=> Uracil + 2-Deoxy-D-ribose 1-phosphate (R02484, EC 2.4.2.1). Catalysed by purine-nucleoside phosphorylase: PNP1.
- (R)-S-Lactoylglutathione <=> Methylglyoxal. (R)-S-Lactoylglutathione <=> Glutathione + Methylglyoxal (R02530, EC 4.4.1.5). Catalysed by lactoylglutathione lyase: THAPSDRAFT_31156, THAPS_23526.
- Prostaglandin E2 <=> Prostaglandin H2. Prostaglandin H2 <=> Prostaglandin E2 (R02265, EC 5.3.99.3). Catalysed by microsomal prostaglandin-E synthase 2: THAPS_6816.
- beta-D-Fructose 6-phosphate <=> alpha-D-Glucose 6-phosphate. alpha-D-Glucose 6-phosphate <=> beta-D-Fructose 6-phosphate (R02740, EC 5.3.1.9). Catalysed by glucose-6-phosphate isomerase: THAPSDRAFT_270301, GPI3.
- 3-Oxoacyl-[acyl-carrier protein] <=> (3R)-3-Hydroxyacyl-[acyl-carrier protein]. (3R)-3-Hydroxyacyl-[acyl-carrier protein] + NADP+ <=> 3-Oxoacyl-[acyl-carrier protein] + NADPH + H+ (R02767, EC 1.1.1.100). Catalysed by 3-oxoacyl-[acyl-carrier protein] reductase: THAPSDRAFT_270321.
- (3R)-3-Hydroxyacyl-[acyl-carrier protein] <=> trans-2,3-Dehydroacyl-[acyl-carrier protein]. (3R)-3-Hydroxyacyl-[acyl-carrier protein] <=> trans-2,3-Dehydroacyl-[acyl-carrier protein] + H2O (R10208, EC 4.2.1.59). Catalysed by 3-hydroxyacyl-[acyl-carrier-protein] dehydratase: THAPSDRAFT_34681.
- XTP <=> Xanthosine 5'-phosphate. XTP + H2O <=> Xanthosine 5'-phosphate + Diphosphate (R02720, EC 3.6.1.66). Catalysed by XTP/dITP diphosphohydrolase: THAPSDRAFT_1165, THAPSDRAFT_30871.
- Pantetheine <=> Pantetheine 4'-phosphate. ATP + Pantetheine <=> ADP + Pantetheine 4'-phosphate (R02971, EC 2.7.1.33). Catalysed by type II pantothenate kinase: THAPS_15292.
- Reduced coenzyme F420 <=> Coenzyme F420. Coenzyme F420 + Hydrogen <=> Reduced coenzyme F420 (R03025, EC 1.12.98.1). Catalysed by coenzyme F420 hydrogenase subunit beta: THAPSDRAFT_14482.
- Leukotriene B4 <=> Leukotriene A4. Leukotriene A4 + H2O <=> Leukotriene B4 (R03057, EC 3.3.2.6). Catalysed by leukotriene-A4 hydrolase: LTA4 (THAPSDRAFT_269777).
- N-Formyl-L-aspartate <=> L-Aspartate. N-Formyl-L-aspartate + H2O <=> Formate + L-Aspartate (R00526, EC 3.5.1.15). Catalysed by aspartoacylase: THAPSDRAFT_264717.
- 4-Trimethylammoniobutanal <=> 4-Trimethylammoniobutanoate. 4-Trimethylammoniobutanal + NAD+ + H2O <=> 4-Trimethylammoniobutanoate + NADH + H+ (R03283, EC 1.2.1.3). Catalysed by aldehyde dehydrogenase (NAD+): ALD3, ALD1, THAPS_35420.
- 1D-myo-Inositol 3,4,5,6-tetrakisphosphate <=> 1D-myo-Inositol 1,3,4,5,6-pentakisphosphate. ATP + 1D-myo-Inositol 3,4,5,6-tetrakisphosphate <=> ADP + 1D-myo-Inositol 1,3,4,5,6-pentakisphosphate (R03479, EC 2.7.1.134). Catalysed by inositol-1,3,4-trisphosphate 5/6-kinase / inositol-tetrakisphosphate 1-kinase: THAPSDRAFT_261937.
- Cyanate <=> Carbamate. Cyanate + H+ + HCO3- <=> CO2 + Carbamate (R03546, EC 4.2.1.104). Catalysed by cyanate lyase: CYN (THAPS_264532).
- Selenophosphoric acid <=> L-Selenocysteinyl-tRNA(Sec). O-Phosphoseryl-tRNA(Sec) + Selenophosphoric acid + H2O <=> L-Selenocysteinyl-tRNA(Sec) + 2 Orthophosphate (R08224, EC 2.9.1.2). Catalysed by O-phospho-L-seryl-tRNASec:L-selenocysteinyl-tRNA synthase: THAPSDRAFT_262555.
- Linoleate <=> Phosphatidylcholine. Phosphatidylcholine + H2O <=> 1-Acyl-sn-glycero-3-phosphocholine + Linoleate (R07064, EC 3.1.1.4). Catalysed by TAG lipase / steryl ester hydrolase / phospholipase A2 / LPA acyltransferase: THAPSDRAFT_41637.
- Glutaminyl-tRNA <=> L-Glutamine. ATP + L-Glutamine + tRNA(Gln) <=> AMP + Diphosphate + Glutaminyl-tRNA (R03652, EC 6.1.1.18). Catalysed by glutaminyl-tRNA synthetase: THAPSDRAFT_13806.
- Tryparedoxin <=> Tryparedoxin disulfide. 2'-Deoxyribonucleoside diphosphate + Tryparedoxin disulfide + H2O <=> Ribonucleoside diphosphate + Tryparedoxin (R08363, EC 1.17.4.1). Catalysed by ribonucleoside-diphosphate reductase subunit M1: RIR1_2, RIR1_1; ribonucleoside-diphosphate reductase subunit M2: THAPSDRAFT_32555, THAPSDRAFT_33670.
- Protein lysine <=> Protein N6-methyl-L-lysine. Protein lysine + S-Adenosyl-L-methionine <=> Protein N6-methyl-L-lysine + S-Adenosyl-L-homocysteine (R03875, EC 2.1.1.354, 2.1.1.356). Catalysed by [histone H3]-lysine4 N-trimethyltransferase SETD1: THAPSDRAFT_35182; [histone H3]-lysine27 N-trimethyltransferase EZH2: THAPSDRAFT_268872; [histone H3]-lysine4 N-trimethyltransferase ATXR3: THAPSDRAFT_22757.
- Protein N6-methyl-L-lysine <=> Protein N6,N6-dimethyl-L-lysine. S-Adenosyl-L-methionine + Protein N6-methyl-L-lysine <=> S-Adenosyl-L-homocysteine + Protein N6,N6-dimethyl-L-lysine (R04866, EC 2.1.1.354, 2.1.1.356). Catalysed by [histone H3]-lysine4 N-trimethyltransferase SETD1: THAPSDRAFT_35182; [histone H3]-lysine27 N-trimethyltransferase EZH2: THAPSDRAFT_268872; [histone H3]-lysine4 N-trimethyltransferase ATXR3: THAPSDRAFT_22757.
- Protein N6,N6-dimethyl-L-lysine <=> Protein N6,N6,N6-trimethyl-L-lysine. S-Adenosyl-L-methionine + Protein N6,N6-dimethyl-L-lysine <=> S-Adenosyl-L-homocysteine + Protein N6,N6,N6-trimethyl-L-lysine (R04867, EC 2.1.1.354, 2.1.1.356). Catalysed by [histone H3]-lysine4 N-trimethyltransferase SETD1: THAPSDRAFT_35182; [histone H3]-lysine27 N-trimethyltransferase EZH2: THAPSDRAFT_268872; [histone H3]-lysine4 N-trimethyltransferase ATXR3: THAPSDRAFT_22757.
- 3-Hydroxyisovaleryl-CoA <=> 3-Methylcrotonyl-CoA. 3-Hydroxyisovaleryl-CoA <=> 3-Methylcrotonyl-CoA + H2O (R04137, EC 4.2.1.17). Catalysed by enoyl-CoA hydratase: THAPSDRAFT_34511; enoyl-CoA hydratase / long-chain 3-hydroxyacyl-CoA dehydrogenase: THAPSDRAFT_26365.
- (2S,3S)-3-Hydroxy-2-methylbutanoyl-CoA <=> 2-Methylacetoacetyl-CoA. (2S,3S)-3-Hydroxy-2-methylbutanoyl-CoA + NAD+ <=> 2-Methylacetoacetyl-CoA + NADH + H+ (R04203, EC 1.1.1.178, 1.1.1.35). Catalysed by 3-hydroxyacyl-CoA dehydrogenase: THAPSDRAFT_11182; 3-hydroxyacyl-CoA dehydrogenase / 3-hydroxy-2-methylbutyryl-CoA dehydrogenase: HCD1 (THAPS_263178).
- (2S,3S)-3-Hydroxy-2-methylbutanoyl-CoA <=> 2-Methylbut-2-enoyl-CoA. (2S,3S)-3-Hydroxy-2-methylbutanoyl-CoA <=> 2-Methylbut-2-enoyl-CoA + H2O (R04204, EC 4.2.1.17). Catalysed by enoyl-CoA hydratase: THAPSDRAFT_34511; enoyl-CoA hydratase / long-chain 3-hydroxyacyl-CoA dehydrogenase: THAPSDRAFT_26365.
- 2-Methylbut-2-enoyl-CoA <=> (S)-2-Methylbutanoyl-CoA. (S)-2-Methylbutanoyl-CoA + Acceptor <=> 2-Methylbut-2-enoyl-CoA + Reduced acceptor (R03172, EC 1.3.8.1, 1.3.8.5). Catalysed by butyryl-CoA dehydrogenase: ACD1; short-chain 2-methylacyl-CoA dehydrogenase: ACD3.
- 2-Aminoethylphosphonate <=> CMP-2-aminoethylphosphonate. CTP + 2-Aminoethylphosphonate <=> Diphosphate + CMP-2-aminoethylphosphonate (R04247, EC 2.7.7.14). Catalysed by ethanolamine-phosphate cytidylyltransferase: THAPSDRAFT_42946.
- CMP-2-aminoethylphosphonate <=> Diacylglyceryl-2-aminoethylphosphonate. CMP-2-aminoethylphosphonate + 1,2-Diacyl-sn-glycerol <=> CMP + Diacylglyceryl-2-aminoethylphosphonate (R04920, EC 2.7.8.1). Catalysed by ethanolaminephosphotransferase: THAPSDRAFT_6504, THAPS_6716.
- O-1-Alk-1-enyl-2-acyl-sn-glycero-3-phosphoethanolamine <=> 1-Alkenyl-2-acylglycerol. O-1-Alk-1-enyl-2-acyl-sn-glycero-3-phosphoethanolamine + CMP <=> 1-Alkenyl-2-acylglycerol + CDP-ethanolamine (R07384, EC 2.7.8.1). Catalysed by ethanolaminephosphotransferase: THAPSDRAFT_6504, THAPS_6716.
- O-1-Alk-1-enyl-2-acyl-sn-glycero-3-phosphoethanolamine <=> 2-Acyl-1-(1-alkenyl)-sn-glycero-3-phosphate. O-1-Alk-1-enyl-2-acyl-sn-glycero-3-phosphoethanolamine + H2O <=> 2-Acyl-1-(1-alkenyl)-sn-glycero-3-phosphate + Ethanolamine (R07385, EC 3.1.4.4). Catalysed by phospholipase D1/2: THAPSDRAFT_261844.
- 5-Hydroxyindoleacetaldehyde <=> 5-Hydroxyindoleacetate. 5-Hydroxyindoleacetaldehyde + NAD+ + H2O <=> 5-Hydroxyindoleacetate + H+ + NADH (R04903, EC 1.2.1.3). Catalysed by aldehyde dehydrogenase (NAD+): ALD3, ALD1, THAPS_35420.
- Se-Methyl-L-selenocysteine <=> Methaneselenol. Se-Methyl-L-selenocysteine + H2O <=> Pyruvate + Ammonia + Methaneselenol (R09366, EC 4.4.1.13). Catalysed by kynurenine---oxoglutarate transaminase / cysteine-S-conjugate beta-lyase / glutamine---phenylpyruvate transaminase: THAPSDRAFT_460.
- L-Selenocystathionine <=> Selenohomocysteine. L-Selenocystathionine + H2O <=> Selenohomocysteine + Ammonia + Pyruvate (R04941, EC 4.4.1.13). Catalysed by kynurenine---oxoglutarate transaminase / cysteine-S-conjugate beta-lyase / glutamine---phenylpyruvate transaminase: THAPSDRAFT_460.
- Selenohomocysteine <=> L-Selenomethionine. Selenohomocysteine + 5-Methyltetrahydropteroyltri-L-glutamate <=> L-Selenomethionine + Tetrahydropteroyltri-L-glutamate (R09365, EC 2.1.1.13). Catalysed by 5-methyltetrahydrofolate--homocysteine methyltransferase: MHMT1.
- L-Selenomethionine <=> Selenomethionyl-tRNA(Met). ATP + L-Selenomethionine + tRNA(Met) <=> AMP + Diphosphate + Selenomethionyl-tRNA(Met) (R04773, EC 6.1.1.10). Catalysed by methionyl-tRNA synthetase: MTS1 (THAPSDRAFT_13572).
- trans-3-Chloroacrylic acid <=> trans-3-Chloroallyl aldehyde. trans-3-Chloroallyl aldehyde + H2O <=> trans-3-Chloroacrylic acid + 2 H+ (R05237, EC 1.2.1.3). Catalysed by aldehyde dehydrogenase (NAD+): ALD3, ALD1, THAPS_35420.
- trans-3-Chloroallyl aldehyde <=> trans-3-Chloro-2-propene-1-ol. trans-3-Chloro-2-propene-1-ol + NAD+ <=> trans-3-Chloroallyl aldehyde + NADH + H+ (R05233, EC 1.1.1.1). Catalysed by alcohol dehydrogenase: ADH1; S-(hydroxymethyl)glutathione dehydrogenase / alcohol dehydrogenase: THAPSDRAFT_26523.
- cis-3-Chloroacrylic acid <=> cis-3-Chloroallyl aldehyde. cis-3-Chloroallyl aldehyde + H2O <=> cis-3-Chloroacrylic acid + 2 H+ (R05238, EC 1.2.1.3). Catalysed by aldehyde dehydrogenase (NAD+): ALD3, ALD1, THAPS_35420.
- cis-3-Chloroallyl aldehyde <=> cis-3-Chloro-2-propene-1-ol. cis-3-Chloro-2-propene-1-ol + NAD+ <=> cis-3-Chloroallyl aldehyde + NADH + H+ (R05234, EC 1.1.1.1). Catalysed by alcohol dehydrogenase: ADH1; S-(hydroxymethyl)glutathione dehydrogenase / alcohol dehydrogenase: THAPSDRAFT_26523.
- Chloroacetic acid <=> Chloroacetaldehyde. Chloroacetaldehyde + NAD+ + H2O <=> Chloroacetic acid + NADH + H+ (R05286, EC 1.2.1.3). Catalysed by aldehyde dehydrogenase (NAD+): ALD3, ALD1, THAPS_35420.
- 1-Phosphatidyl-1D-myo-inositol 3,5-bisphosphate <=> 1-Phosphatidyl-1D-myo-inositol 3-phosphate. ATP + 1-Phosphatidyl-1D-myo-inositol 3-phosphate <=> ADP + 1-Phosphatidyl-1D-myo-inositol 3,5-bisphosphate (R05802, EC 2.7.1.150). Catalysed by 1-phosphatidylinositol-3-phosphate 5-kinase: THAPSDRAFT_270069.
- L-Allothreonine <=> Glycine. L-Allothreonine <=> Glycine + Acetaldehyde (R06171, EC 4.1.2.48). Catalysed by threonine aldolase: THAPSDRAFT_33203.
- 1-(1-Alkenyl)-sn-glycero-3-phosphoethanolamine <=> O-1-Alk-1-enyl-2-acyl-sn-glycero-3-phosphoethanolamine. O-1-Alk-1-enyl-2-acyl-sn-glycero-3-phosphoethanolamine + H2O <=> 1-(1-Alkenyl)-sn-glycero-3-phosphoethanolamine + Carboxylate (R07379, EC 3.1.1.4). Catalysed by TAG lipase / steryl ester hydrolase / phospholipase A2 / LPA acyltransferase: THAPSDRAFT_41637.
- 7(1)-Hydroxychlorophyll a <=> Chlorophyll b. 7(1)-Hydroxychlorophyll a + NAD+ <=> Chlorophyll b + NADH + H+ (R09069, EC 1.1.1.294). Catalysed by chlorophyll(ide) b reductase: THAPSDRAFT_8063.
- Chlorophyll b <=> Chlorophyllide b. Chlorophyllide b + Phytyl diphosphate <=> Chlorophyll b + Diphosphate (R09067, EC 2.5.1.62). Catalysed by chlorophyll/bacteriochlorophyll a synthase: THAPSDRAFT_4748.
- 7(1)-Hydroxychlorophyll a <=> Chlorophyll b. 7(1)-Hydroxychlorophyll a + NADP+ <=> Chlorophyll b + NADPH + H+ (R09070, EC 1.1.1.294). Catalysed by chlorophyll(ide) b reductase: THAPSDRAFT_8063.
- Phosphatidylinositol-3,4,5-trisphosphate <=> 1-Phosphatidyl-1D-myo-inositol 3,4-bisphosphate. Phosphatidylinositol-3,4,5-trisphosphate + H2O <=> 1-Phosphatidyl-1D-myo-inositol 3,4-bisphosphate + Orthophosphate (R09827, EC 3.1.3.36). Catalysed by inositol polyphosphate 5-phosphatase INPP5B/F: THAPSDRAFT_2555.
- 1D-chiro-Inositol <=> 1-Keto-D-chiro-inositol. 1D-chiro-Inositol + NAD+ <=> 1-Keto-D-chiro-inositol + NADH + H+ (R09951, EC 1.1.1.369). Catalysed by myo-inositol 2-dehydrogenase / D-chiro-inositol 1-dehydrogenase: THAPSDRAFT_8703.
- Linamarin <=> Acetone cyanohydrin. Linamarin + H2O <=> Acetone cyanohydrin + beta-D-Glucose (R10040, EC 3.2.1.21). Catalysed by beta-glucosidase: THAPSDRAFT_28413.
- Very-long-chain (3R)-3-hydroxyacyl-CoA <=> Very-long-chain 3-oxoacyl-CoA. Very-long-chain (3R)-3-hydroxyacyl-CoA + NADP+ <=> Very-long-chain 3-oxoacyl-CoA + NADPH + H+ (R10826, EC 1.1.1.330). Catalysed by 17beta-estradiol 17-dehydrogenase / very-long-chain 3-oxoacyl-CoA reductase: THAPSDRAFT_22650.
- (S)-2-Aminobutanoate <=> 2-Oxobutanoate. (S)-2-Aminobutanoate + 2-Oxoglutarate <=> 2-Oxobutanoate + L-Glutamate (R10991, EC 2.6.1.42). Catalysed by branched-chain amino acid aminotransferase: THAPSDRAFT_20816, THAPSDRAFT_21813, THAPSDRAFT_35186.
- (S)-2-Aminobutanoate <=> gamma-L-Glutamyl-L-2-aminobutyrate. ATP + L-Glutamate + (S)-2-Aminobutanoate <=> ADP + Orthophosphate + gamma-L-Glutamyl-L-2-aminobutyrate (R10993, EC 6.3.2.2). Catalysed by glutamate---cysteine ligase catalytic subunit: THAPSDRAFT_13064, THAPSDRAFT_bd1155.
- gamma-L-Glutamyl-L-2-aminobutyrate <=> Ophthalmate. ATP + gamma-L-Glutamyl-L-2-aminobutyrate + Glycine <=> ADP + Orthophosphate + Ophthalmate (R10994, EC 6.3.2.3). Catalysed by glutathione synthase: GSHS.
- 1-Phosphatidyl-1D-myo-inositol 3,5-bisphosphate <=> 1-Phosphatidyl-1D-myo-inositol 3-phosphate. 1-Phosphatidyl-1D-myo-inositol 3,5-bisphosphate + H2O <=> 1-Phosphatidyl-1D-myo-inositol 3-phosphate + Orthophosphate (R12124, EC 3.1.3.-). Catalysed by phosphatidylinositol 3,5-bisphosphate 5-phosphatase: THAPSDRAFT_264679.
- Dolichol <=> Dolichyl phosphate. CTP + Dolichol <=> CDP + Dolichyl phosphate (R01018, EC 2.7.1.108). Catalysed by dolichol kinase: THAPSDRAFT_263701.
- C22972 <=> C22966 + Hexadecanoic acid. C22972 + H2O <=> C22966 + Hexadecanoic acid (R12687, EC 3.-.-.-). Catalysed by GPI inositol-deacylase: THAPSDRAFT_4277.
- Acyl-[acyl-carrier protein] + Malonyl-[acyl-carrier protein] <=> 3-Oxoacyl-[acyl-carrier protein] + CO2 + Acyl-carrier protein (R02768, EC 2.3.1.179). Catalysed by 3-oxoacyl-[acyl-carrier-protein] synthase II: KAS2, THAPSDRAFT_5021.

Other genes on the map:
- risp1 (THAPSDRAFT_32914): rieske iron-sulfur protein 1 [K00411; EC 7.1.1.8]
- THAPSDRAFT_42867: cytochrome c1 [K00413]
- THAPSDRAFT_264051: ubiquinol cytochrome c reductase [K00416]
- THAPSDRAFT_261904: ubiquinol-cytochrome-c reductase-like protein [K00417]
- THAPSDRAFT_22511: predicted protein [K00507; EC 1.14.19.1]
- THAPSDRAFT_bd1527: predicted protein [K00507; EC 1.14.19.1]
- THAPS_7268: predicted protein [K01535; EC 7.1.2.1]
- THAPSDRAFT_bd1378: predicted protein [K02108]
- atpF (THAPSDRAFT_bd1318): plastid thylakoid ATPase subunit, plastid protein [K02109]
- THAPSDRAFT_bd598: predicted protein [K02109]
- THAPSDRAFT_bd1290: predicted protein [K02110]
- atpA (THAPSDRAFT_bd1287): ATP synthase alpha chain, thylakoid ATPase, plastid protein [K02111; EC 7.1.2.2, 7.2.2.1]
- THAPSDRAFT_bd1563: predicted protein [K02112; EC 7.1.2.2, 7.2.2.1]
- atpD (THAPSDRAFT_bd1023): plastid thylakoid ATPase delta chain, plastid protein [K02113]
- THAPSDRAFT_40156: ATP synthase [K02115]
- atpA (THAPSDRAFT_269322): mitochondrial ATPase, inner membrane [K02132]
- THAPS_41256: F-type H-ATPase beta subunit [K02133; EC 7.1.2.2]
- THAPS_19298: F-type H-ATPase delta subunit [K02134]
- THAPSDRAFT_5026: predicted protein [K02136]
- THAPSDRAFT_29359: synthase of ATP synthase [K02137]
- THAPSDRAFT_262564: v-type h-atpase subunit [K02144]
- THAPS_263135: V-type H-ATPase subunit H [K02144]
- VAT2 (THAPSDRAFT_37123): vacuolar proton pump alpha subunit [K02145; EC 7.1.2.2]
- VAT3 (THAPSDRAFT_37509): vacuolar proton pump [K02146]
- subunit: V-type H+-transporting ATPase subunit d [K02146]
- VAT1 (THAPSDRAFT_40522): vacuolar ATPase [K02147]
- THAPSDRAFT_39173: v-type h-atpase subunit [K02149]
- THAPSDRAFT_29117: putative v-type h-ATPase subunit [K02150]
- THAPSDRAFT_37665: v-type H+ transporting ATPase [K02151]
- THAPSDRAFT_40728: v-type h-atpase [K02154]
- atpC_1 (THAPSDRAFT_2233): v-type ATPase [K02155]
- atpC_2 (THAPSDRAFT_261500): ATP synthase subunit [K02155]
- THAPSDRAFT_264807: v-atpase subunit [K02155]
- THAPSDRAFT_37834: v-type h-atpase subunit [K02155]
- VAT4 (THAPSDRAFT_39417): vacuolar ATP synthase [K02155]
- THAPSDRAFT_37139: predicted protein [K02258]
- THAPSDRAFT_264096: copper chaperone Cox17 [K02260]
- THAPSDRAFT_31113: predicted protein [K02267]
- THAPSDRAFT_bd573: predicted protein [K02634]
- petB (THAPSDRAFT_bd467): cytochrome B6 [K02635]
- petF_2 (THAPSDRAFT_bd466): cytochrome b6-f complex subunit 4 [K02637]
- petF_1 (THAPSDRAFT_bd1258): ferredoxin [K02639]
- THAPSDRAFT_25892: ferredoxin-nadp reductase [K02641; EC 1.18.1.2]
- THAPSDRAFT_34592: predicted protein [K02641; EC 1.18.1.2]
- THAPSDRAFT_4914: ferredoxin--NADP+ reductase [K02641; EC 1.18.1.2]
- THAPSDRAFT_bd1339: predicted protein [K02692]
- PSAE (THAPSDRAFT_bd308): PSAE, photosystem I reaction center subunit [K02693]
- PSAF (THAPSDRAFT_bd1350): PSAF, photosystem I reaction center subunit [K02694]
- THAPSDRAFT_bd1342: predicted protein [K02699]
- THAPSDRAFT_bd2073: predicted protein [K02704]
- PSBC (THAPSDRAFT_bd1545): PSBC, photosystem II 44 kDa reaction center protein [K02705]
- THAPSDRAFT_bd1387: predicted protein [K02707]
- THAPSDRAFT_bd1313: predicted protein [K02709]
- PsbM (THAPSDRAFT_270242): photosystem II reaction center M protein, plastid precursor [K02714]
- PsbO (THAPSDRAFT_270210): oxygen-evolving enhancer protein 1 precursor [K02716]
- PSBP (THAPSDRAFT_261242): PSBP, photosystem II oxygen-evolving complex 23K protein [K02717]
- THAPSDRAFT_2848: predicted protein [K02719]
- PsbV (THAPSDRAFT_bd1039): cytochrome c550, PsbV [K02720]
- THAPSDRAFT_bd1426: predicted protein [K02724]
- THAPS_38149: acetyl CoA transporter [K03372; EC 2.3.1.-]
- THAPSDRAFT_39278: v-type h-atpase subunit [K03661]
- THAPSDRAFT_36673: predicted protein [K03885; EC 1.6.5.9]
- THAPSDRAFT_38312: hypothetical protein [K03885; EC 1.6.5.9]
- THAPSDRAFT_6361: predicted protein [K03885; EC 1.6.5.9]
- THAPSDRAFT_687: predicted protein [K03885; EC 1.6.5.9]
- THAPS_35642: predicted protein [K03939]
- THAPSDRAFT_24653: predicted protein [K03949]
- THAPSDRAFT_264347: nadh-ubiquinone oxidoreductase [K03953]
- THAPSDRAFT_33574: predicted protein [K03955]
- THAPSDRAFT_34739: predicted protein [K03963]
- THAPSDRAFT_23029: predicted protein [K05289]
- THAPS_35745: predicted protein [K05290]
- THAPS_6874: predicted protein [K05291]
- THAPSDRAFT_6533: predicted protein [K05293]
- THAPSDRAFT_41530: predicted protein [K08738]
- THAPSDRAFT_20603: predicted protein [K08901]
- THAPSDRAFT_3258: predicted protein [K08902]
- psbW (THAPSDRAFT_34554): nuclear copy of photosystem II protein psbW [K08903]
- THAPSDRAFT_35934: hypothetical protein [K08906]
- Lhca6 (THAPSDRAFT_3815): member of fucoxanthin chlorophyll a/c family, lhca clade [K08907]
- Lhcr7 (THAPSDRAFT_3816): fucoxanthin chl a/c light-harvesting protein [K08907]
- Lhcr1 (THAPSDRAFT_24080): fucoxanthin chl a/c light-harvesting protein, lhcr type [K08910]
- Lhcr9 (THAPSDRAFT_23889): fucoxanthin chl a/c light-harvesting protein [K08916]
- THAPSDRAFT_38632: predicted protein [K15889; EC 3.1.1.-]

Modules complete in this genome:
- Serine biosynthesis, glycerate-3P => serine (M00020)
- Cysteine biosynthesis, serine => cysteine (M00021)
- C10-C20 isoprenoid biosynthesis, bacteria (M00364)
- C10-C20 isoprenoid biosynthesis, non-plant eukaryotes (M00367)
- Histidine biosynthesis, PRPP => histidine (M00026)
- Urea cycle (M00029)
- Adenine ribonucleotide biosynthesis, IMP => ADP,ATP (M00049)
- Guanine ribonucleotide biosynthesis, IMP => GDP,GTP (M00050)
- Pyrimidine ribonucleotide biosynthesis, UMP => UDP/UTP,CDP/CTP (M00052)
- Polyamine biosynthesis, arginine => ornithine => putrescine (M00134)
- Deoxyribonucleotide biosynthesis, ADP/GDP/CDP/UDP => dATP/dGTP/dCTP/dUTP (M00053)
- beta-Oxidation, acyl-CoA synthesis (M00086)
- C1-unit interconversion, prokaryotes (M00140)
- Glycolysis, core module involving three-carbon compounds (M00002)
- PRPP biosynthesis, ribose-5P => PRPP (M00005)
- Pentose phosphate pathway, oxidative phase, glucose-6P => ribulose-5P (M00006)
- Glycolysis (Embden-Meyerhof pathway), glucose => pyruvate (M00001)
- Proline biosynthesis, glutamate => proline (M00015)
- Heme biosynthesis, plants and bacteria, glutamate => heme (M00121)
- C5 isoprenoid biosynthesis, mevalonate pathway (M00095)
- C5 isoprenoid biosynthesis, non-mevalonate pathway (M00096)
- Sphingosine degradation (M00100)
- Assimilatory sulfate reduction, sulfate => H2S (M00176)
- UDP-Glc biosynthesis, Glc => UDP-Glc (M00549)
- Glycine cleavage system (M00621)
- Assimilatory nitrate reduction, nitrate => ammonia (M00531)
- Fatty acid biosynthesis, initiation (M00082)
- Fatty acid biosynthesis, elongation (M00083)
- CAM (Crassulacean acid metabolism), dark (M00168)
- Pyruvate oxidation, pyruvate => acetyl-CoA (M00307)
- beta-Oxidation (M00087)
- Phosphatidylethanolamine (PE) biosynthesis, ethanolamine => PE (M00092)
- CAM (Crassulacean acid metabolism), light (M00169)
- Arginine biosynthesis, ornithine => arginine (M00844)
- Lipoic acid biosynthesis, plants and bacteria, octanoyl-ACP => dihydrolipoyl-E2/H (M00881)
- Pyrimidine deoxyribonucleotide biosynthesis, UDP => dTTP (M00938)
- Proline degradation, proline => glutamate (M00970)
- Proline metabolism (M00972)
- Adenine ribonucleotide degradation, AMP => Urate (M00958)
- Pyridoxal phosphate biosynthesis, R5P + glyceraldehyde-3P + glutamine => pyridoxal-P (M00916)
- GDP-L-Fuc biosynthesis, GDP-Man => GDP-L-Fuc (M01016)
- UDP-GlcA/GalA biosynthesis, UDP-Glc => UDP-GlcA => UDP-GalA (M00999)
- UDP-L-Rha biosynthesis, UDP-Glc => UDP-L-Rha (M01021)
- UDP-Galf biosynthesis, UDP-Glc => UDP-Galf (M01004)

Related pathways:
- Glycolysis / Gluconeogenesis; Citrate cycle (TCA cycle); Pentose phosphate pathway; Pentose and glucuronate interconversions; Fructose and mannose metabolism; Galactose metabolism; Ascorbate and aldarate metabolism; Fatty acid biosynthesis; Fatty acid elongation; Fatty acid degradation; Steroid biosynthesis; Ubiquinone and other terpenoid-quinone biosynthesis; Oxidative phosphorylation; Photosynthesis; Arginine biosynthesis; Purine metabolism; Caffeine metabolism; Pyrimidine metabolism; Alanine, aspartate and glutamate metabolism; Glycine, serine and threonine metabolism; Monobactam biosynthesis; Cysteine and methionine metabolism; Valine, leucine and isoleucine degradation; Valine, leucine and isoleucine biosynthesis; Lysine biosynthesis; Lysine degradation; Arginine and proline metabolism; Histidine metabolism; Tyrosine metabolism; Phenylalanine metabolism; Tryptophan metabolism; Phenylalanine, tyrosine and tryptophan biosynthesis; beta-Alanine metabolism; Taurine and hypotaurine metabolism; Phosphonate and phosphinate metabolism; Selenocompound metabolism; Cyanoamino acid metabolism; D-Amino acid metabolism; Glutathione metabolism; Starch and sucrose metabolism; N-Glycan biosynthesis; Other glycan degradation; Various types of N-glycan biosynthesis; Other types of O-glycan biosynthesis; Amino sugar and nucleotide sugar metabolism; Glycosaminoglycan degradation; Exopolysaccharide biosynthesis; Glycerolipid metabolism; Inositol phosphate metabolism; Glycosylphosphatidylinositol (GPI)-anchor biosynthesis; Glycerophospholipid metabolism; Ether lipid metabolism; Arachidonic acid metabolism; alpha-Linolenic acid metabolism; Sphingolipid metabolism; Glycosphingolipid biosynthesis - ganglio series; Pyruvate metabolism; Glyoxylate and dicarboxylate metabolism; Propanoate metabolism; Butanoate metabolism; One carbon pool by folate; Carbon fixation by Calvin cycle; Thiamine metabolism; Riboflavin metabolism; Vitamin B6 metabolism; Nicotinate and nicotinamide metabolism; Pantothenate and CoA biosynthesis; Biotin metabolism; Lipoic acid metabolism; Folate biosynthesis; Porphyrin metabolism; Terpenoid backbone biosynthesis; Nitrogen metabolism; Sulfur metabolism; Biosynthesis of various plant secondary metabolites; Biosynthesis of unsaturated fatty acids
